One subsystem of AGORA2 Streptococcus mutans TCI 116, a genome-scale metabolic model of Streptococcus mutans TCI 116, version 2.01: 5 reactions and 10 genes.

1. Thiamine-Triphosphatase, EC 3.6.1.28
   H2O + thiamine(1+) triphosphate(4-) → H+ + phosphate + Thiamine diphosphate  (cytosol)
   Genes: hisE [WP_002263183.1]

2. thiazole phosphate synthesis
   ATP + L-cysteine + 1-deoxy-D-xylulose 5-phosphate + L-tyrosine → 4-Hydroxy-benzyl alcohol + 4-Methyl-5-(2-phosphoethyl)-thiazole + L-alanine + AMP + CO2 + H2O + H+ + Diphosphate  (cytosol)
   Genes: unknown genes and (K5W_RS0104725 or WP_002269033.1 or WP_002262745.1 or I6L88_RS04155 [WP_002262287.1]) and unknown genes

3. Thiamin Pyrophosphokinase (Ec 2.7.6.2)
   ATP + Thiamin → AMP + H+ + Thiamine diphosphate  (cytosol)
   Genes: K5W_RS0101525

4. thiaminase, EC 3.5.99.2
   H2O + Thiamin → 4-Amino-5-hydroxymethyl-2-methylpyrimidine + 4-Methyl-5-(2-hydroxyethyl)-thiazole + H+  (cytosol)
   Genes: WP_019803719.1 or K5W_RS0102820

5. thiamine-phosphate kinase, EC 2.7.4.16
   ATP + Thiamin monophosphate → ADP + Thiamine diphosphate  (cytosol)
   Genes: WP_002263657.1 or K5W_RS0104170

Subsystem: Thiamine metabolism